Degradation of aromatic compounds - Psychroserpens sp. NJDZ02
KEGG pathway psyn01220
Organism: Psychroserpens sp. NJDZ02 (Prokaryotes > Bacteria > Bacteroidota > Psychroserpens)
The steps and any description are KEGG's general ones. This genome's genes are matched to them by orthology.
Class: Pathway map

## Reactions
2-Hydroxymuconate semialdehyde => 2-Hydroxymuconate. 2-Hydroxymuconate semialdehyde + NAD+ + H2O <=> 2-Hydroxymuconate + NADH + H+ (R02762, EC 1.2.1.85). Catalysed by aminomuconate-semialdehyde/2-hydroxymuconate-6-semialdehyde dehydrogenase: E9099_03025.
2-Hydroxy-5-methyl-cis,cis-muconic semialdehyde => 2-Hydroxy-5-methyl-cis,cis-muconate. 2-Hydroxy-5-methyl-cis,cis-muconic semialdehyde + NAD+ + H2O <=> 2-Hydroxy-5-methyl-cis,cis-muconate + NADH + H+ (R05353, EC 1.2.1.85). Catalysed by aminomuconate-semialdehyde/2-hydroxymuconate-6-semialdehyde dehydrogenase: E9099_03025.
2-Hydroxy-6-ketononatrienedioate => 2-Hydroxy-2,4-pentadienoate. 2-Hydroxy-6-ketononatrienedioate + H2O <=> 2-Hydroxy-2,4-pentadienoate + Fumarate (R06789, EC 3.7.1.14). Catalysed by 2-hydroxy-6-oxonona-2,4-dienedioate hydrolase: E9099_04275.
5-Carboxymethyl-2-hydroxymuconate <=> 5-Carboxy-2-oxohept-3-enedioate (R04379, EC 5.3.3.10). Catalysed by 5-carboxymethyl-2-hydroxymuconate isomerase: E9099_02620.
Succinate + 2-Hydroxy-2,4-pentadienoate => 2-Hydroxy-6-oxonona-2,4-diene-1,9-dioate. 2-Hydroxy-2,4-pentadienoate + Succinate <=> 2-Hydroxy-6-oxonona-2,4-diene-1,9-dioate + H2O (R02603, EC 3.7.1.14). Catalysed by 2-hydroxy-6-oxonona-2,4-dienedioate hydrolase: E9099_04275.
